Vitamin B2 metabolism in Escherichia sp 1 1 43
Subsystem of AGORA2 Escherichia sp 1 1 43, a genome-scale metabolic model of Escherichia sp 1 1 43, version 2.01. It holds 5 reactions and 5 genes.

1. 3,4-Dihydroxy-2-butanone-4-phosphate synthase, EC 4.1.99.12
   D-ribulose 5-phosphate(2-) → 3,4-dihydroxy-2-butanone 4-phosphate + Formate + H+  (cytosol)
   Genes: 457400.3.997_6.peg
   MetaNetX MNXR26412

2. GTP diphosphokinase, EC 2.7.6.5
   ATP + GTP → AMP + Guanosine 3-diphosphate 5-triphosphate + H+  (cytosol)
   Genes: 457400.3.peg.1716 or 457400.3.peg.774
   MetaNetX MNXR69192

3. 5-Nucleotidase (dTMP), EC 3.1.3.35, 3.1.3.5, 3.1.3.89
   H2O + NMN → phosphate + N-Ribosylnicotinamide  (cytosol)
   Genes: 457400.3.peg.330
   MetaNetX MNXR15016

4. Riboflavin Kinase, EC 2.7.1.26
   ATP + Riboflavin → ADP + FMN + H+  (cytosol)
   Genes: 457400.3.101_19_17.peg
   KEGG R00549; MetaNetX MNXR103429

5. FMN Adenylyltransferase, EC 2.7.7.2
   ATP + FMN + H+ → FAD + Diphosphate  (cytosol)
   Genes: 457400.3.101_19_17.peg
   Rhea 17240; KEGG R00161; MetaNetX MNXR95501